Glycerophospholipid metabolism in Staphylococcus epidermidis VCU117 (part 1 of 2)
Subsystem of AGORA2 Staphylococcus epidermidis VCU117, a genome-scale metabolic model of Staphylococcus epidermidis VCU117, version 2.01. It holds 174 reactions and 70 genes.

- 14-methyl-hexa-decanoyl-ACP + CoA <-> acyl carrier protein + fa12coa,Anteiso-C17:0 CoA Anteisoheptadecanoyl-CoA in the cytosol. 14-methyl-hexa-decanoyl-ACP[acyl-carrier-protein] transferase (EC 2.3.1.180), encoded by WP_002486275.1 or SEVCU117_RS02650. MetaNetX MNXR53361.
- 2-methylbutanoyl-CoA(4-) + acyl carrier protein <-> 2-methylbutanoyl-ACP,2-methylbutyryl-ACP + CoA in the cytosol. 2-methylbutanoyl-CoA[acyl-carrier-protein] transferase (EC 2.3.1.180), encoded by WP_002486275.1 or SEVCU117_RS02650. MetaNetX MNXR53357.
- 12-methyl-tetra-decanoyl-ACP + CoA <-> acyl carrier protein + fa4coa,Anteiso-C15:0 CoA Anteisopentadecanoyl-CoA in the cytosol. 12-methyl-tetra-decanoyl-ACP[acyl-carrier-protein] transferase (EC 2.3.1.180), encoded by WP_002486275.1 or SEVCU117_RS02650. MetaNetX MNXR53360.
- acyl carrier protein + isobutyryl-CoA(4-) <-> 2-methylpropionyl-ACP,isobutyryl-ACP + CoA in the cytosol. 2-methylpropionyl-CoA[acyl-carrier-protein] transferase (EC 2.3.1.180), encoded by SEVCU117_RS02650 or WP_002486275.1. MetaNetX MNXR53359.
- 14-methyl-pentadecanoyl-ACP + CoA <-> acyl carrier protein + fa6coa,Iso-C16:0 CoA Isohexadecanoyl-CoA in the cytosol. 14-methyl-pentadecanoyl-ACP[acyl-carrier-protein] transferase (EC 2.3.1.180), encoded by SEVCU117_RS02650 or WP_002486275.1. MetaNetX MNXR53365.
- 15-methyl-hexa-decanoyl-ACP + CoA <-> acyl carrier protein + fa11coa, Iso-C17:0 CoA Isoheptadecanoyl-CoA in the cytosol. 15-methyl-hexa-decanoyl-ACP[acyl-carrier-protein] transferase (EC 2.3.1.180), encoded by WP_002486275.1 or SEVCU117_RS02650. MetaNetX MNXR53363.
- 13-methyl-tetra-decanoyl-ACP + CoA <-> acyl carrier protein + fa3coa,Iso-C15:0 CoA Isopentadecanoyl-CoA in the cytosol. 13-methyl-tetra-decanoyl-ACP[acyl-carrier-protein] transferase (EC 2.3.1.180), encoded by SEVCU117_RS02650 or WP_002486275.1. MetaNetX MNXR53362.
- 12-methyl-tridecanoyl-ACP + CoA <-> acyl carrier protein + fa1coa,Iso-C14:0 CoA Isotetradecanoyl-CoA in the cytosol. 12-methyl-tridecanoyl-ACP[acyl-carrier-protein] transferase (EC 2.3.1.180), encoded by WP_002486275.1 or SEVCU117_RS02650. MetaNetX MNXR53364.
- acyl carrier protein + Isovaleryl-CoA <-> 3-methylbutanoyl-ACP,isovaleryl-ACP + CoA in the cytosol. 3-methylbutanoyl-CoA[acyl-carrier-protein] transferase (EC 2.3.1.180), encoded by WP_002486275.1 or SEVCU117_RS02650. MetaNetX MNXR53358.
- CoA + Palmitoyl-ACP (n-C16:0ACP) <-> acyl carrier protein + Palmitoyl-CoA (n-C16:0CoA) in the cytosol. hexadecanoyl-ACP[acyl-carrier-protein] transferase (EC 2.3.1.180), encoded by WP_002486275.1 or SEVCU117_RS02650. MetaNetX MNXR78083.
- CoA + Octadecanoyl-ACP (n-C18:0ACP) <-> acyl carrier protein + Stearoyl-CoA (n-C18:0CoA) in the cytosol. stearyl-ACP[acyl-carrier-protein] transferase (EC 2.3.1.180), encoded by WP_002486275.1 or SEVCU117_RS02650. MetaNetX MNXR53368.
- CoA + Myristoyl-ACP (n-C14:0ACP) <-> acyl carrier protein + Tetradecanoyl-CoA (n-C14:0CoA) in the cytosol. tetradecanoyl-ACP[acyl-carrier-protein] transferase (EC 2.3.1.180), encoded by WP_002486275.1 or SEVCU117_RS02650. MetaNetX MNXR53366.
- 1-tetradecanoyl-sn-glycerol 3-phosphate + Tetradecanoyl-CoA (n-C14:0CoA) -> CoA + 1,2-ditetradecanoyl-sn-glycerol 3-phosphate in the cytosol. myristoyl-1-acylglycerol-3-phosphate O-acyltransferase (EC 2.3.1.51), encoded by SEVCU117_RS04540 or WP_002486206.1. MetaNetX MNXR94333.
- CTP + H+ + 1,2-ditetradecanoyl-sn-glycerol 3-phosphate -> CDP-1,2-ditetradecanoylglycerol + Diphosphate in the cytosol. CDP-diacylglycerol synthetase (n-C14:0) (EC 2.7.7.41), encoded by SEVCU117_RS06205 or EQW00_RS07940. MetaNetX MNXR82152.
- CDP-1,2-ditetradecanoylglycerol + Glycerol 3-phosphate -> CMP + H+ + Phosphatidylglycerophosphate (ditetradecanoyl, n-C14:0) in the cytosol. Phosphatidylglycerol synthase (n-C14:0) (EC 2.7.8.5), encoded by SEVCU117_RS06315 or WP_002439546.1. MetaNetX MNXR69693.
- 1-octadecanoyl-sn-glycerol 3-phosphate + Stearoyl-CoA (n-C18:0CoA) -> CoA + 1,2-dioctadecanoyl-sn-glycerol 3-phosphate in the cytosol. stearoyl-1-acylglycerol-3-phosphate O-acyltransferase (EC 2.3.1.51), encoded by WP_002486206.1 or SEVCU117_RS04540. MetaNetX MNXR94334.
- CTP + H+ + 1,2-dioctadecanoyl-sn-glycerol 3-phosphate -> CDP-1,2-dioctadecanoylglycerol + Diphosphate in the cytosol. CDP-diacylglycerol synthetase (n-C18:0) (EC 2.7.7.41), encoded by EQW00_RS07940 or SEVCU117_RS06205. MetaNetX MNXR82154.
- CDP-1,2-dioctadecanoylglycerol + Glycerol 3-phosphate -> CMP + H+ + Phosphatidylglycerophosphate (dioctadecanoyl, n-C18:0) in the cytosol. Phosphatidylglycerol synthase (n-C18:0) (EC 2.7.8.5), encoded by WP_002439546.1 or SEVCU117_RS06315. MetaNetX MNXR69698.
- H2O + Phosphatidylglycerophosphate (dioctadecanoyl, n-C18:0) -> Phosphatidylglycerol (dioctadecanoyl, n-C18:0) + phosphate in the cytosol. phosphatidylglycerol phosphate phosphatase (n-C18:0) (EC 3.1.3.27), no gene assigned. MetaNetX MNXR69686.
- 2 Phosphatidylglycerol (dioctadecanoyl, n-C18:0) <-> cardiolipin (tetraoctadecanoyl, n-C18:0) + Glycerol in the cytosol. stearoyl-cardiolipin synthase (EC 2.7.8.-), encoded by SEVCU117_RS06490 or SEVCU117_RS01355. MetaNetX MNXR80555.
- 2 Phosphatidylglycerol (ditetradecanoyl, n-C14:0) <-> cardiolipin (tetratetradecanoyl, n-C14:0) + Glycerol in the cytosol. myristoyl-cardiolipin synthase (EC 2.7.8.-), encoded by SEVCU117_RS01355 or SEVCU117_RS06490. MetaNetX MNXR94338.
- 2 Phosphatidylglycerol (dihexadecanoyl, n-C16:0) <-> cardiolipin (tetrahexadecanoyl, n-C16:0) + Glycerol in the cytosol. palmitoyl-cardiolipin synthase (EC 2.7.8.-), encoded by SEVCU117_RS06490 or SEVCU117_RS01355. MetaNetX MNXR80553.
- 2 Phosphatidylglycerol (12-methyl-tetradecanoyl, anteiso-C15) <-> cardiolipin (12-methyl-tetradecanoyl, anteiso-C15) + Glycerol in the cytosol. anteisopentadecanoyl-cardiolipin synthase (EC 2.7.8.-), encoded by SEVCU117_RS01355 or SEVCU117_RS06490. MetaNetX MNXR80560.
- 2 Phosphatidylglycerol (14-methyl-hexadecanoyl, anteiso-C17) <-> cardiolipin (14-methyl-hexadecanoyl, anteiso-C17) + Glycerol in the cytosol. anteisoheptadecanoyl-cardiolipin synthase (EC 2.7.8.-), encoded by SEVCU117_RS01355 or SEVCU117_RS06490. MetaNetX MNXR80557.
- 2 Phosphatidylglycerol (12-methyltridecanoyl, iso-C14) <-> cardiolipin (12-methyl-tridecanoyl, iso-C14) + Glycerol in the cytosol. isotetradecanoyl-cardiolipin synthase (EC 2.7.8.-), encoded by SEVCU117_RS06490 or SEVCU117_RS01355. MetaNetX MNXR80558.
- 2 Phosphatidylglycerol (13-methyltetradecanoyl, iso-C15) <-> cardiolipin (13-methyl-tetradecanoyl, iso-C15) + Glycerol in the cytosol. isopentadecanoyl-cardiolipin synthase (EC 2.7.8.-), encoded by SEVCU117_RS01355 or SEVCU117_RS06490. MetaNetX MNXR80559.
- 2 Phosphatidylglycerol (14-methylpentadecanoyl, iso-C16) <-> cardiolipin (14-methyl-pentadecanoyl, iso-C16) + Glycerol in the cytosol. isohexadecanoyl-cardiolipin synthase (EC 2.7.8.-), encoded by SEVCU117_RS01355 or SEVCU117_RS06490. MetaNetX MNXR80561.
- 2 Phosphatidylglycerol (15-methyl-hexadecanoyl, iso-C17) <-> cardiolipin (15-methyl-hexadecanoyl, iso-C17) + Glycerol in the cytosol. isoheptadecanoyl-cardiolipin synthase (EC 2.7.8.-), encoded by SEVCU117_RS01355 or SEVCU117_RS06490. MetaNetX MNXR80556.
- Glycerol + NAD+ -> glycerone + H+ + NADH in the cytosol. Glycerol dehydrogenase (EC 1.1.1.6), encoded by (EQW00_RS01175 or SEVCU117_RS10625) or (SEVCU117_RS10625 or EQW00_RS01175). MetaNetX MNXR69172.
- ATP + Glycerol -> ADP + Glycerol 3-phosphate + H+ in the cytosol. Glycerol Kinase (EC 2.7.1.30), encoded by WP_002439580.1 or SEVCU117_RS06400. Rhea 21647; KEGG R00847; MetaNetX MNXR100348.
- Dodecanoyl-ACP (n-C12:0ACP) + Glycerol 3-phosphate -> 1-acyl-sn-glycerol 3-phosphate(2-) + acyl carrier protein in the cytosol. glycerol-3-phosphate acyltransferase (C12:0) (EC 2.3.1.15), encoded by plsY or (SEVCU117_RS02645 and SEVCU117_RS06665). MetaNetX MNXR55513.
- 1-acyl-sn-glycerol 3-phosphate(2-) + Dodecanoyl-ACP (n-C12:0ACP) -> acyl carrier protein + 1,2-didodecanoyl-sn-glycerol 3-phosphate in the cytosol. 1-tetradecanoyl-sn-glycerol 3-phosphate O-acyltransferase (n-C12:0) (EC 2.3.1.51), encoded by SEVCU117_RS04540 or WP_002486206.1. MetaNetX MNXR68311.
- CTP + H+ + 1,2-didodecanoyl-sn-glycerol 3-phosphate -> CDP-1,2-didodecanoylglycerol + Diphosphate in the cytosol. CDP-diacylglycerol synthetase (n-C12:0) (EC 2.7.7.41), encoded by SEVCU117_RS06205 or EQW00_RS07940. MetaNetX MNXR68647.
- CDP-1,2-didodecanoylglycerol + Glycerol 3-phosphate -> CMP + H+ + Phosphatidylglycerophosphate (didodecanoyl, n-C12:0) in the cytosol. Phosphatidylglycerol synthase (n-C12:0) (EC 2.7.8.5), encoded by WP_002439546.1 or SEVCU117_RS06315. MetaNetX MNXR69692.
- 1-acyl-sn-glycerol 3-phosphate(2-) + H2O -> laurate + Glycerol 3-phosphate + H+ in the cytosol. Lysophospholipase L1 (2-acylglycerophosphotidate, n-C12:0) (EC 3.1.1.5), encoded by WP_002484455.1 or WP_001832556.1 or SEVCU117_RS06410 or SEVCU117_RS07935. MetaNetX MNXR3269.
- Glycerol 3-phosphate + Myristoyl-ACP (n-C14:0ACP) -> 1-tetradecanoyl-sn-glycerol 3-phosphate + acyl carrier protein in the cytosol. glycerol-3-phosphate acyltransferase (C14:0) (EC 2.3.1.15), encoded by plsY or (SEVCU117_RS06665 and SEVCU117_RS02645). MetaNetX MNXR69065.
- 1-tetradecanoyl-sn-glycerol 3-phosphate + Myristoyl-ACP (n-C14:0ACP) -> acyl carrier protein + 1,2-ditetradecanoyl-sn-glycerol 3-phosphate in the cytosol. 1-tetradecanoyl-sn-glycerol 3-phosphate O-acyltransferase (n-C14:0) (EC 2.3.1.51), encoded by WP_002486206.1 or SEVCU117_RS04540. MetaNetX MNXR81582.
- 1-tetradecanoyl-sn-glycerol 3-phosphate + H2O -> Glycerol 3-phosphate + H+ + tetradecanoate (n-C14:0) in the cytosol. Lysophospholipase L1 (2-acylglycerophosphotidate, n-C14:0) (EC 3.1.1.5), encoded by WP_002484455.1 or SEVCU117_RS07935 or SEVCU117_RS06410 or WP_001832556.1. MetaNetX MNXR3270.
- Glycerol 3-phosphate + cis-tetradec-7-enoyl-[acyl-carrier protein] (n-C14:1) -> 1-tetradec-7-enoyl-sn-glycerol 3-phosphate + acyl carrier protein in the cytosol. glycerol-3-phosphate acyltransferase (C14:1) (EC 2.3.1.15), encoded by plsY or (SEVCU117_RS02645 and SEVCU117_RS06665). MetaNetX MNXR69066.
- 1-tetradec-7-enoyl-sn-glycerol 3-phosphate + cis-tetradec-7-enoyl-[acyl-carrier protein] (n-C14:1) -> acyl carrier protein + 1,2-ditetradec-7-enoyl-sn-glycerol 3-phosphate in the cytosol. 1-tetradec-7-enoyl-sn-glycerol 3-phosphate O-acyltransferase (n-C14:1) (EC 2.3.1.51), encoded by WP_002486206.1 or SEVCU117_RS04540. MetaNetX MNXR68313.
- CTP + H+ + 1,2-ditetradec-7-enoyl-sn-glycerol 3-phosphate -> CDP-1,2-ditetradec-7-enoylglycerol + Diphosphate in the cytosol. CDP-diacylglycerol synthetase (n-C14:1) (EC 2.7.7.41), encoded by SEVCU117_RS06205 or EQW00_RS07940. MetaNetX MNXR68649.
- CDP-1,2-ditetradec-7-enoylglycerol + Glycerol 3-phosphate -> CMP + H+ + Phosphatidylglycerophosphate (ditetradec-7-enoyl, n-C14:1) in the cytosol. Phosphatidylglycerol synthase (n-C14:1) (EC 2.7.8.5), encoded by SEVCU117_RS06315 or WP_002439546.1. MetaNetX MNXR69694.
- 1-tetradec-7-enoyl-sn-glycerol 3-phosphate + H2O -> Glycerol 3-phosphate + H+ + tetradecenoate (n-C14:1) in the cytosol. Lysophospholipase L1 (2-acylglycerophosphotidate, n-C14:1) (EC 3.1.1.5), encoded by SEVCU117_RS07935 or SEVCU117_RS06410 or WP_001832556.1 or WP_002484455.1. MetaNetX MNXR69333.
- Glycerol 3-phosphate + Palmitoyl-ACP (n-C16:0ACP) -> 1-hexadecanoyl-sn-glycerol 3-phosphate + acyl carrier protein in the cytosol. glycerol-3-phosphate acyltransferase (C16:0) (EC 2.3.1.15), encoded by plsY or (SEVCU117_RS06665 and SEVCU117_RS02645). MetaNetX MNXR69067.
- 1-hexadecanoyl-sn-glycerol 3-phosphate + Palmitoyl-CoA (n-C16:0CoA) -> CoA + 1,2-dihexadecanoyl-sn-glycerol 3-phosphate in the cytosol. palmitoyl-1-acylglycerol-3-phosphate O-acyltransferase (EC 2.3.1.51), encoded by SEVCU117_RS04540 or WP_002486206.1. MetaNetX MNXR94332.
- CTP + H+ + 1,2-dihexadecanoyl-sn-glycerol 3-phosphate -> CDP-1,2-dihexadecanoylglycerol + Diphosphate in the cytosol. CDP-diacylglycerol synthetase (n-C16:0) (EC 2.7.7.41), encoded by SEVCU117_RS06205 or EQW00_RS07940. MetaNetX MNXR82153.
- CDP-1,2-dihexadecanoylglycerol + Glycerol 3-phosphate -> CMP + H+ + Phosphatidylglycerophosphate (dihexadecanoyl, n-C16:0) in the cytosol. Phosphatidylglycerol synthase (n-C16:0) (EC 2.7.8.5), encoded by WP_002439546.1 or SEVCU117_RS06315. MetaNetX MNXR69695.
- 1-hexadecanoyl-sn-glycerol 3-phosphate + Palmitoyl-ACP (n-C16:0ACP) -> acyl carrier protein + 1,2-dihexadecanoyl-sn-glycerol 3-phosphate in the cytosol. 1-hexadecanoyl-sn-glycerol 3-phosphate O-acyltransferase (n-C16:0) (EC 2.3.1.51), encoded by WP_002486206.1 or SEVCU117_RS04540. MetaNetX MNXR81583.
- 1-hexadecanoyl-sn-glycerol 3-phosphate + H2O -> Glycerol 3-phosphate + H+ + Hexadecanoate (n-C16:0) in the cytosol. Lysophospholipase L1 (2-acylglycerophosphotidate, n-C16:0) (EC 3.1.1.5), encoded by WP_002484455.1 or SEVCU117_RS06410 or WP_001832556.1 or SEVCU117_RS07935. MetaNetX MNXR69334.
- Glycerol 3-phosphate + cis-hexadec-9-enoyl-[acyl-carrier protein] (n-C16:1) -> 1-hexadec-9-enoyl-sn-glycerol 3-phosphate + acyl carrier protein in the cytosol. glycerol-3-phosphate acyltransferase (C16:1) (EC 2.3.1.15), encoded by plsY or (SEVCU117_RS06665 and SEVCU117_RS02645). MetaNetX MNXR82925.
- 1-hexadec-9-enoyl-sn-glycerol 3-phosphate + cis-hexadec-9-enoyl-[acyl-carrier protein] (n-C16:1) -> acyl carrier protein + 1,2-dihexadec-9-enoyl-sn-glycerol 3-phosphate in the cytosol. 1-hexadec-7-enoyl-sn-glycerol 3-phosphate O-acyltransferase (n-C16:1) (EC 2.3.1.51), encoded by WP_002486206.1 or SEVCU117_RS04540. MetaNetX MNXR81585.
- CTP + H+ + 1,2-dihexadec-9-enoyl-sn-glycerol 3-phosphate -> CDP-1,2-dihexadec-9-enoylglycerol + Diphosphate in the cytosol. CDP-diacylglycerol synthetase (n-C16:1) (EC 2.7.7.41), encoded by EQW00_RS07940 or SEVCU117_RS06205. MetaNetX MNXR68652.
- CDP-1,2-dihexadec-9-enoylglycerol + Glycerol 3-phosphate -> CMP + H+ + Phosphatidylglycerophosphate (dihexadec-9-enoyl, n-C16:1) in the cytosol. Phosphatidylglycerol synthase (n-C16:1) (EC 2.7.8.5), encoded by SEVCU117_RS06315 or WP_002439546.1. MetaNetX MNXR69697.
- 1-hexadec-9-enoyl-sn-glycerol 3-phosphate + H2O -> Glycerol 3-phosphate + H+ + Hexadecenoate (n-C16:1) in the cytosol. Lysophospholipase L1 (2-acylglycerophosphotidate, n-C16:1) (EC 3.1.1.5), encoded by WP_002484455.1 or SEVCU117_RS07935 or SEVCU117_RS06410 or WP_001832556.1. MetaNetX MNXR80380.
- Glycerol 3-phosphate + Octadecanoyl-ACP (n-C18:0ACP) -> 1-octadecanoyl-sn-glycerol 3-phosphate + acyl carrier protein in the cytosol. glycerol-3-phosphate acyltransferase (C18:0) (EC 2.3.1.15), encoded by plsY or (SEVCU117_RS02645 and SEVCU117_RS06665). MetaNetX MNXR82926.
- 1-octadecanoyl-sn-glycerol 3-phosphate + Octadecanoyl-ACP (n-C18:0ACP) -> acyl carrier protein + 1,2-dioctadecanoyl-sn-glycerol 3-phosphate in the cytosol. 1-octadecanoyl-sn-glycerol 3-phosphate O-acyltransferase (n-C18:0) (EC 2.3.1.51), encoded by SEVCU117_RS04540 or WP_002486206.1. MetaNetX MNXR81586.
- H2O + 1,2-dioctadecanoyl-sn-glycerol 3-phosphate -> 1,2-Diacyl-sn-glycerol (dioctadecanoyl, n-C18:0) + phosphate in the cytosol. Phosphatidate phosphatase (n-C18:0) (EC 3.1.3.4), no gene assigned. MetaNetX MNXR94236.
- 1,2-Diacyl-sn-glycerol (dioctadecanoyl, n-C18:0) + ATP -> ADP + H+ + 1,2-dioctadecanoyl-sn-glycerol 3-phosphate in the cytosol. diacylglycerol kinase (n-C18:0) (EC 2.7.1.107), encoded by WP_001830377.1 or SEVCU117_RS03385 or EQW00_RS06400. MetaNetX MNXR94183.
- 1-octadecanoyl-sn-glycerol 3-phosphate + H2O -> Glycerol 3-phosphate + H+ + octadecanoate (n-C18:0) in the cytosol. Lysophospholipase L1 (2-acylglycerophosphotidate, n-C18:0) (EC 3.1.1.5), encoded by WP_002484455.1 or WP_001832556.1 or SEVCU117_RS06410 or SEVCU117_RS07935. MetaNetX MNXR69336.
- Glycerol 3-phosphate + cis-octadec-11-enoyl-[acyl-carrier protein] (n-C18:1) -> 1-octadec-11-enoyl-sn-glycerol 3-phosphate + acyl carrier protein in the cytosol. glycerol-3-phosphate acyltransferase (C18:1) (EC 2.3.1.15), encoded by plsY or (SEVCU117_RS02645 and SEVCU117_RS06665). MetaNetX MNXR82928.
- 1-octadec-11-enoyl-sn-glycerol 3-phosphate + cis-octadec-11-enoyl-[acyl-carrier protein] (n-C18:1) -> acyl carrier protein + 1,2-dioctadec-11-enoyl-sn-glycerol 3-phosphate in the cytosol. 1-octadec-7-enoyl-sn-glycerol 3-phosphate O-acyltransferase (n-C18:1) (EC 2.3.1.51), encoded by SEVCU117_RS04540 or WP_002486206.1. MetaNetX MNXR81588.
- CTP + H+ + 1,2-dioctadec-11-enoyl-sn-glycerol 3-phosphate -> CDP-1,2-dioctadec-11-enoylglycerol + Diphosphate in the cytosol. CDP-diacylglycerol synthetase (n-C18:1) (EC 2.7.7.41), encoded by EQW00_RS07940 or SEVCU117_RS06205. MetaNetX MNXR68654.
- CDP-1,2-dioctadec-11-enoylglycerol + Glycerol 3-phosphate -> CMP + H+ + Phosphatidylglycerophosphate (dioctadec-11-enoyl, n-C18:1) in the cytosol. Phosphatidylglycerol synthase (n-C18:1) (EC 2.7.8.5), encoded by SEVCU117_RS06315 or WP_002439546.1. MetaNetX MNXR69699.
- 1-octadec-11-enoyl-sn-glycerol 3-phosphate + H2O -> Glycerol 3-phosphate + H+ + octadecenoate (n-C18:1) in the cytosol. Lysophospholipase L1 (2-acylglycerophosphotidate, n-C18:1) (EC 3.1.1.5), encoded by WP_002484455.1 or SEVCU117_RS07935 or SEVCU117_RS06410 or WP_001832556.1. MetaNetX MNXR69337.
- fa4coa,Anteiso-C15:0 CoA Anteisopentadecanoyl-CoA + Glycerol 3-phosphate + H+ -> 1-anteisopentadecanoyl-sn-glycerol 3-phosphate (12-methyl-tetradecanoyl, anteiso-C15) + CoA in the cytosol. anteisopentadecanoyl-glycerol-3-phosphate O-acyltransferase (EC 2.3.1.15), encoded by plsY or (SEVCU117_RS02645 and SEVCU117_RS06665). MetaNetX MNXR28666.
- 1-anteisopentadecanoyl-sn-glycerol 3-phosphate (12-methyl-tetradecanoyl, anteiso-C15) + fa4coa,Anteiso-C15:0 CoA Anteisopentadecanoyl-CoA -> CoA + H+ + 1,2-dianteisopentadecanoyl-sn-glycerol 3-phosphate (12-methyl-tetradecanoyl, anteiso-C15) in the cytosol. anteisopentadecanoyl-1-acylglycerol-3-phosphate O-acyltransferase (EC 2.3.1.51), encoded by SEVCU117_RS04540 or WP_002486206.1. MetaNetX MNXR28675.
- CTP + H+ + 1,2-dianteisopentadecanoyl-sn-glycerol 3-phosphate (12-methyl-tetradecanoyl, anteiso-C15) -> CDP-1,2-dianteisopentadecanoylglycerol (12-methyl-tetradecanoyl, anteiso-C15) + Diphosphate in the cytosol. anteisopentadecanoyl-phosphatidate cytidylyltransferase (EC 2.7.7.41), encoded by EQW00_RS07940 or SEVCU117_RS06205. MetaNetX MNXR80505.
- CDP-1,2-dianteisopentadecanoylglycerol (12-methyl-tetradecanoyl, anteiso-C15) + Glycerol 3-phosphate -> CMP + H+ + Phosphatidylglycerophosphate (12-methyl-tetradecanoyl, anteiso-C15) in the cytosol. anteisopentadecanoyl-CDPdiacylglycerolsn-glycerol-3-phosphate 3-phosphatidyltransferase (EC 2.7.8.5), encoded by SEVCU117_RS06315 or WP_002439546.1. MetaNetX MNXR28720.
- fa12coa,Anteiso-C17:0 CoA Anteisoheptadecanoyl-CoA + Glycerol 3-phosphate -> 1-anteisoheptadecanoyl-sn-glycerol 3-phosphate (14-methyl-hexadecanoyl, anteiso-C17) + CoA in the cytosol. anteisoheptadecanoyl-glycerol-3-phosphate O-acyltransferase (EC 2.3.1.15), encoded by plsY or (SEVCU117_RS06665 and SEVCU117_RS02645). MetaNetX MNXR28663.
- 1-anteisoheptadecanoyl-sn-glycerol 3-phosphate (14-methyl-hexadecanoyl, anteiso-C17) + fa12coa,Anteiso-C17:0 CoA Anteisoheptadecanoyl-CoA -> CoA + 1,2-dianteisoheptadecanoyl-sn-glycerol 3-phosphate (14-methyl-hexadecanoyl, anteiso-C17) in the cytosol. anteisoheptadecanoyl-1-acylglycerol-3-phosphate O-acyltransferase (EC 2.3.1.51), encoded by WP_002486206.1 or SEVCU117_RS04540. MetaNetX MNXR28671.
- CTP + H+ + 1,2-dianteisoheptadecanoyl-sn-glycerol 3-phosphate (14-methyl-hexadecanoyl, anteiso-C17) -> CDP-1,2-dianteisoheptadecanoylglycerol (14-methyl-hexadecanoyl, anteiso-C17) + Diphosphate in the cytosol. anteisoheptadecanoyl-phosphatidate cytidylyltransferase (EC 2.7.7.41), encoded by SEVCU117_RS06205 or EQW00_RS07940. MetaNetX MNXR80502.
- CDP-1,2-dianteisoheptadecanoylglycerol (14-methyl-hexadecanoyl, anteiso-C17) + Glycerol 3-phosphate -> CMP + H+ + Phosphatidylglycerophosphate (14-methyl-hexadecanoyl, anteiso-C17) in the cytosol. anteisoheptadecanoyl-CDPdiacylglycerolsn-glycerol-3-phosphate 3-phosphatidyltransferase (EC 2.7.8.5), encoded by WP_002439546.1 or SEVCU117_RS06315. MetaNetX MNXR28717.
- H2O + Phosphatidylglycerophosphate (14-methyl-hexadecanoyl, anteiso-C17) -> Phosphatidylglycerol (14-methyl-hexadecanoyl, anteiso-C17) + phosphate in the cytosol. anteisoheptadecanoyl-Phosphatidylglycerophosphate phosphohydrolase (EC 3.1.3.27), no gene assigned. MetaNetX MNXR28723.
- CDP-1,2-dianteisoheptadecanoylglycerol (14-methyl-hexadecanoyl, anteiso-C17) + L-serine -> CMP + H+ + Phosphatidylserine (14-methyl-hexadecanoyl, anteiso-C17) in the cytosol. anteisoheptadecanoyl-CDPdiacylglycerol-serine O-phosphatidyltransferase (EC 2.7.8.8), no gene assigned. MetaNetX MNXR28684.
- H+ + Phosphatidylserine (14-methyl-hexadecanoyl, anteiso-C17) -> CO2 + Phosphatidylethanolamine (14-methyl-hexadecanoyl, anteiso-C17) in the cytosol. anteisoheptadecanoyl-phosphatidylserine decarboxylase (EC 4.1.1.65), no gene assigned. MetaNetX MNXR28690.
- H2O + 1,2-dianteisoheptadecanoyl-sn-glycerol 3-phosphate (14-methyl-hexadecanoyl, anteiso-C17) -> 1,2-Dianteisoheptadecanoyl-sn-glycerol + phosphate in the cytosol. anteisoheptadecanoyl-phosphatidic acid phosphatase (EC 3.1.3.4), no gene assigned. MetaNetX MNXR28696.
- 1,2-Dianteisoheptadecanoyl-sn-glycerol + UDPglucose <-> H+ + Monoglucosyl-1,2 dianteisoheptadecanoylglycerol + UDP in the cytosol. anteisoheptadecanoyl-UDP-glucosyltransferase (monoglucosyl), encoded by SEVCU117_RS09925. MetaNetX MNXR80529.
- Monoglucosyl-1,2 dianteisoheptadecanoylglycerol + UDPglucose <-> Diglucosyl-1,2 dianteisoheptadecanoylglycerol + H+ + UDP in the cytosol. anteisoheptadecanoyl-UDP-glucosyltransferase (diglucosyl), encoded by SEVCU117_RS09925. MetaNetX MNXR80520.
- 1,2-Dianteisoheptadecanoyl-sn-glycerol + ATP -> ADP + H+ + 1,2-dianteisoheptadecanoyl-sn-glycerol 3-phosphate (14-methyl-hexadecanoyl, anteiso-C17) in the cytosol. anteisoheptadecanoyl-Diacylglycerol kinase (EC 2.7.1.107), encoded by EQW00_RS06400 or SEVCU117_RS03385 or WP_001830377.1. MetaNetX MNXR28711.
- Glycerol 3-phosphate + H+ + fa1coa,Iso-C14:0 CoA Isotetradecanoyl-CoA -> 1-isotetradecanoyl-sn-glycerol 3-phosphate (12-methyl-tridecanoyl, iso-C14) + CoA in the cytosol. isotetradecanoyl-glycerol-3-phosphate O-acyltransferase (EC 2.3.1.15), encoded by plsY or (SEVCU117_RS06665 and SEVCU117_RS02645). MetaNetX MNXR28664.
- 1-isotetradecanoyl-sn-glycerol 3-phosphate (12-methyl-tridecanoyl, iso-C14) + fa1coa,Iso-C14:0 CoA Isotetradecanoyl-CoA -> CoA + H+ + 1,2-diisotetradecanoyl-sn-glycerol 3-phosphate (12-methyl-tridecanoyl, iso-C14) in the cytosol. isotetradecanoyl-1-acylglycerol-3-phosphate O-acyltransferase (EC 2.3.1.51), encoded by SEVCU117_RS04540 or WP_002486206.1. MetaNetX MNXR28673.
- CTP + H+ + 1,2-diisotetradecanoyl-sn-glycerol 3-phosphate (12-methyl-tridecanoyl, iso-C14) -> CDP-1,2-diisotetradecanoylglycerol (12-methyl-tridecanoyl, iso-C14) + Diphosphate in the cytosol. isotetradecanoyl-phosphatidate cytidylyltransferase (EC 2.7.7.41), encoded by SEVCU117_RS06205 or EQW00_RS07940. MetaNetX MNXR80503.
- CDP-1,2-diisotetradecanoylglycerol (12-methyl-tridecanoyl, iso-C14) + Glycerol 3-phosphate -> CMP + H+ + Phosphatidylglycerophosphate (12-methyltridecanoyl, iso-C14) in the cytosol. isotetradecanoyl-CDPdiacylglycerolsn-glycerol-3-phosphate 3-phosphatidyltransferase (EC 2.7.8.5), encoded by SEVCU117_RS06315 or WP_002439546.1. MetaNetX MNXR28718.
- Glycerol 3-phosphate + H+ + fa3coa,Iso-C15:0 CoA Isopentadecanoyl-CoA -> 1-isopentadecanoyl-sn-glycerol 3-phosphate (13-methyl-tetradecanoyl, iso-C15) + CoA in the cytosol. isopentadecanoyl-glycerol-3-phosphate O-acyltransferase (EC 2.3.1.15), encoded by plsY or (SEVCU117_RS06665 and SEVCU117_RS02645). MetaNetX MNXR28665.
- 1-isopentadecanoyl-sn-glycerol 3-phosphate (13-methyl-tetradecanoyl, iso-C15) + fa3coa,Iso-C15:0 CoA Isopentadecanoyl-CoA -> CoA + H+ + 1,2-diisopentadecanoyl-sn-glycerol 3-phosphate (13-methyl-tetradecanoyl, iso-C15) in the cytosol. isopentadecanoyl-1-acylglycerol-3-phosphate O-acyltransferase (EC 2.3.1.51), encoded by WP_002486206.1 or SEVCU117_RS04540. MetaNetX MNXR28674.
- CTP + H+ + 1,2-diisopentadecanoyl-sn-glycerol 3-phosphate (13-methyl-tetradecanoyl, iso-C15) -> CDP-1,2-diisopentadecanoylglycerol (13-methyl-tetradecanoyl, iso-C15) + Diphosphate in the cytosol. isopentadecanoyl-phosphatidate cytidylyltransferase (EC 2.7.7.41), encoded by SEVCU117_RS06205 or EQW00_RS07940. MetaNetX MNXR80504.
- CDP-1,2-diisopentadecanoylglycerol (13-methyl-tetradecanoyl, iso-C15) + Glycerol 3-phosphate -> CMP + H+ + Phosphatidylglycerophosphate (13-methyltetradecanoyl, iso-C15) in the cytosol. isopentadecanoyl-CDPdiacylglycerolsn-glycerol-3-phosphate 3-phosphatidyltransferase (EC 2.7.8.5), encoded by WP_002439546.1 or SEVCU117_RS06315. MetaNetX MNXR28719.